Pentose and glucuronate interconversions in an organism or community that the file does not name
Subsystem of P2_E7 (Mvgnu/glyclact), a genome-scale metabolic model of an organism or community that the file does not name. It holds 3 reactions and 2 genes.
The model file names no subsystems; reactions are grouped by the subsystem or pathway that their identifiers have in BiGG, VMH, KEGG or MetaCyc, so a group may be only a fragment of its pathway.

1. Arabinose reductase, EC 1.1.1.2, 1.1.1.21
   L-Arabinose + H+ + NADPH -> L Arabinitol + NADP+  (cytosol)
   Genes: HLNFMLOO_02100

2. Ribitol transport in via proton symporter
   H+ [extracellular space] + Ribitol [extracellular space] -> H+ [cytosol] + Ribitol [cytosol]

3. Ribitol dehydrogenase, EC 1.1.1.56
   NAD+ + Ribitol <-> H+ + NADH + D-Ribulose  (cytosol)
   Genes: HLNFMLOO_01683

Genes: HLNFMLOO_02100, HLNFMLOO_01683